One subsystem of AGORA 1.03 Bacillus cereus G9842, a genome-scale metabolic model of Bacillus cereus G9842: 3 reactions and 3 genes.

1. Aminobutyraldehyde Dehydrogenase, EC 1.2.1.-, 1.2.1.19, 1.2.1.3
   4-Aminobutanal + H2O + NAD+ => 4-Aminobutanoate + 2 H+ + NADH  (cytosol)
   Genes: 6666666.58845.peg.1187 or 6666666.58845.peg.3514

2. 4-Aminobutyraldehyde:nad[c]+ oxidoreductase
   4-Aminobutanal + H2O + NADP+ <=> 4-Aminobutanoate + 2 H+ + NADPH  (cytosol)
   Genes: 6666666.58845.peg.1187 or 6666666.58845.peg.3514

3. Aspartate 1-Decarboxylase, EC 4.1.1.11, 4.1.1.15
   L-aspartate(1-) + H+ => beta-alanine + CO2  (cytosol)
   Genes: 6666666.58845.peg.1443

Subsystem: beta-Alanine metabolism